Organism: Escherichia coli
Category: Metabolite Pathway / Metabolic

Summary:
Phospholipids are membrane components in E. coli. The major phospholipids of E. coli are phosphatidylethanolamine, phosphatidylglycerol, and cardiolipin. All phospholipids contain sn-glycerol-3-phosphate esterified with fatty acids at the sn-1 and sn-2 positions. The reaction starts from a glycerone phosphate (dihydroxyacetone phosphate) produced in glycolysis. The glycerone phosphate is transformed into an sn-glycerol 3-phosphate (glycerol 3 phosphate) by NADPH-driven glycerol-3-phosphate dehydrogenase. sn-Glycerol 3-phosphate is transformed to a 1-acyl-sn-glycerol 3-phosphate (lysophosphatidic acid). This can be achieved by an sn-glycerol-3-phosphate acyltransferase that interacts either with a long-chain acyl-CoA or with an acyl-[acp]. The 1-acyl-sn-glycerol 3-phosphate is transformed into a 1,2-diacyl-sn-glycerol 3-phosphate (phosphatidic acid) through a 1-acylglycerol-3-phosphate O-acyltransferase. This compound is then converted into a CPD-diacylglycerol through a CTP phosphatidate cytididyltransferase. CPD-diacylglycerol can be transformed either into an L-1-phosphatidylserine or an L-1-phosphatidylglycerol-phosphate through a phosphatidylserine synthase or a phosphatidylglycerophosphate synthase, respectively. The L-1-phosphatidylserine transforms into L-1-phosphatidylethanolamine through a phosphatidylserine decarboxylase. On the other hand, L-1-phosphatidylglycerol-phosphate gets transformed into an L-1-phosphatidyl-glycerol through a phosphatidylglycerophosphatase. These 2 products combine to produce a cardiolipin and an ethanolamine. The L-1 phosphatidyl-glycerol can also interact with cardiolipin synthase resulting in a glycerol and a cardiolipin.

Proteins:
1-acyl-sn-glycerol-3-phosphate acyltransferase (plsC, P26647); Glycerol-3-phosphate dehydrogenase [NAD(P)+] (gpsA, P0A6S7); CDP-diacylglycerol--serine O-phosphatidyltransferase (pssA, P23830); Acyl carrier protein (acpP, P0A6A8); Glycerol-3-phosphate acyltransferase (plsB, P0A7A7); cardiolipin synthase c (clsC, P75919); Phosphatidate cytidylyltransferase (cdsA, P0ABG1); Phosphatidylserine decarboxylase proenzyme (psd, P0A8K1)

Metabolites:
CDP-DG(19:0cycw8c/10:0); CL(19:0cycw8c/10:0/10:0/10:0); Carbon dioxide; Coenzyme A; Cytidine monophosphate; Cytidine triphosphate; DG(19:0cycw8c/10:0/0:0); DG(19:1(9Z)/18:1(9Z)/0:0); Dihydroxyacetone phosphate; Ethanolamine; Glycerol 3-phosphate; Hydrogen Ion; L-Serine; LPA(18:1(9Z)/0:0); NADP; NADPH; Octadecenoyl-CoA (N-C18:1CoA); PE(19:0cycw8c/10:0); PG(10:0/10:0); PS(19:0cycw8c/10:0); Pyrophosphate; Stearoyl-CoA

Reactions:
1. DG(19:0cycw8c/10:0/0:0) + Cytidine triphosphate + Hydrogen Ion => CDP-DG(19:0cycw8c/10:0) + Pyrophosphate; catalyst: Phosphatidate cytidylyltransferase (cdsA)
2. CDP-DG(19:0cycw8c/10:0) + L-Serine => Cytidine monophosphate + PS(19:0cycw8c/10:0) + Hydrogen Ion; catalyst: CDP-diacylglycerol--serine O-phosphatidyltransferase (pssA)
3. PS(19:0cycw8c/10:0) + Hydrogen Ion => Carbon dioxide + PE(19:0cycw8c/10:0); catalyst: Phosphatidylserine decarboxylase proenzyme (psd)
4. PG(10:0/10:0) + PE(19:0cycw8c/10:0) => Ethanolamine + CL(19:0cycw8c/10:0/10:0/10:0); catalyst: cardiolipin synthase c (clsC)
5. Dihydroxyacetone phosphate + Hydrogen Ion + NADPH => NADP + Glycerol 3-phosphate; catalyst: glycerol-3-phosphate dehydrogenase (aerobic) (gpsA); EC 1.1.1.94
6. Acyl carrier protein (acpP) + Glycerol 3-phosphate => Acyl carrier protein (acpP) + LPA(18:1(9Z)/0:0); catalyst: Glycerol-3-phosphate acyltransferase (plsB)
7. LPA(18:1(9Z)/0:0) + Stearoyl-CoA => Coenzyme A + DG(19:1(9Z)/18:1(9Z)/0:0); catalyst: 1-acyl-sn-glycerol-3-phosphate acyltransferase (plsC)
8. Acyl carrier protein (acpP) + LPA(18:1(9Z)/0:0) => Acyl carrier protein (acpP) + DG(19:1(9Z)/18:1(9Z)/0:0); catalyst: 1-acyl-sn-glycerol-3-phosphate acyltransferase (plsC)
9. Octadecenoyl-CoA (N-C18:1CoA) + Glycerol 3-phosphate => Coenzyme A + LPA(18:1(9Z)/0:0); catalyst: Glycerol-3-phosphate acyltransferase (plsB)

Linked pathways:
glycolysis and pyruvate dehydrogenase (SMP00807)

References:
PMID 26443744, PMID 8041620, PMID 9278503, PMID 16738553, PMID 10074094, PMID 6251087, PMID 6997313, PMID 1557036, PMID 2995358, PMID 2002065, PMID 9205837, PMID 3042771, PMID 7610040, PMID 3003065, PMID 8195097, PMID 9097040, PMID 2846511, PMID 8940025

Pathway: Phospholipid Biosynthesis CL(19:0cycw8/10:0/10:0/10:0) (SMP0002008, PW001994)